One subsystem of 1307444.5 (emmamglass/PATHGENN), a genome-scale metabolic model of Fusobacterium hwasookii ChDC F300: 6 reactions and 1 gene.
The model file names no subsystems; reactions are grouped by the subsystem or pathway that their identifiers have in BiGG, VMH, KEGG or MetaCyc, so a group may be only a fragment of its pathway.
The model names genes by KEGG entries, such as fhw:RN87_02000. These are probably homologs, not this organism's own genes.

1. 2-(2'-methylthio)ethylmalate hydroxymutase, EC 5.4.4.-
   2-(2'-Methylthio)ethylmalate <-> 3-(2'-Methylthio)ethylmalate  (cytosol)
   Genes: fhw:RN87_02000

2. 2-(3'-methylthio)heptylmalate hydroxymutase, EC 5.4.4.-
   2-(7'-Methylthio)heptylmalate <-> 3-(7'-Methylthio)heptylmalate  (cytosol)
   Genes: fhw:RN87_02000

3. 2-(3'-methylthio)butylmalate hydroxymutase, EC 5.4.4.-
   2-(4'-Methylthio)butylmalate <-> 3-(4'-Methylthio)butylmalate  (cytosol)
   Genes: fhw:RN87_02000

4. 2-(3'-methylthio)pentylmalate hydroxymutase, EC 5.4.4.-
   2-(5'-Methylthio)pentylmalate <-> 3-(5'-Methylthio)pentylmalate  (cytosol)
   Genes: fhw:RN87_02000

5. 2-(3'-methylthio)hexylmalate hydroxymutase, EC 5.4.4.-
   2-(6'-Methylthio)hexylmalate <-> 3-(6'-Methylthio)hexylmalate  (cytosol)
   Genes: fhw:RN87_02000

6. 2-(3'-methylthio)propylmalate hydroxymutase, EC 5.4.4.-
   2-(3'-Methylthio)propylmalate <-> 3-(3'-Methylthio)propylmalate  (cytosol)
   Genes: fhw:RN87_02000

Subsystem: Glucosinolate biosynthesis